Chlorocyclohexane and chlorobenzene degradation in Streptococcus pyogenes SSI-1
Subsystem of 193567.3 (emmamglass/PATHGENN), a genome-scale metabolic model of Streptococcus pyogenes SSI-1. It holds 5 reactions and 3 genes.
The model file names no subsystems; reactions are grouped by the subsystem or pathway that their identifiers have in BiGG, VMH, KEGG or MetaCyc, so a group may be only a fragment of its pathway.
The model names genes by KEGG entries, such as too:C7K38_03785. These are probably homologs, not this organism's own genes.

reaction | equation | compartment | EC | gene rule | PMID
rxn03706 | 4-Chlorocatechol + O2 → 5-Chloro-2-hydroxymuconic semialdehyde + H+ | cytosol | 1.13.11.2 | too:C7K38_03785 or spg:SpyM3_1789 | -
1,3,4,6-Tetrachloro-1,4-cyclohexadiene chlorohydrolase | 1,3,4,6-Tetrachloro-1,4-cyclohexadiene + H2O ⇌ H+ + Cl- + 2,4,5-Trichloro-2,5-cyclohexadiene-1-ol | cytosol | 3.8.1.5 | dia:Dtpsy_1592 | -
LINB2-RXN | 2,4,5-Trichloro-2,5-cyclohexadiene-1-ol + H2O ⇌ Cl- + 2,5-Dichloro-2,5-cyclohexadiene-1,4-diol + H+ | cytosol | 3.8.1.5 | dia:Dtpsy_1592 | -
beta-hexachlorocyclohexane halidohydrolase | beta-BHC + H2O ⇌ beta-2,3,4,5,6-Pentachlorocyclohexanol + H+ + Cl- | cytosol | 3.8.1.5 | dia:Dtpsy_1592 | -
beta-2,3,4,5,6-Pentachlorocyclohexanol halidohydrolase | H2O + beta-2,3,4,5,6-Pentachlorocyclohexanol ⇌ beta-2,3,5,6-Tetrachloro-1,4-cyclohexanediol + H+ + Cl- | cytosol | 3.8.1.5 | dia:Dtpsy_1592 | -

Genes: too:C7K38_03785, spg:SpyM3_1789, dia:Dtpsy_1592